Cardiolipin Biosynthesis CL(12:0/14:0/i-16:0/25:0) (PW266394)

Organism: Mus musculus
Category: Metabolic
Propagated by homology from PW191902

Summary
Cardiolipin (CL) is an important component of the inner mitochondrial membrane where it constitutes about 20% of the total lipid composition. It is essential for the optimal function of numerous enzymes that are involved in mitochondrial energy metabolism (Wikipedia). Cardiolipin biosynthesis occurs mainly in the mitochondria, but there also exists an alternative synthesis route for CDP-diacylglycerol that takes place in the endoplasmic reticulum. This second route may supplement this pathway. All membrane-localized enzymes are coloured dark green in the image. First, dihydroxyacetone phosphate (or glycerone phosphate) from glycolysis is used by the cytosolic enzyme glycerol-3-phosphate dehydrogenase [NAD(+)] to synthesize sn-glycerol 3-phosphate. Second, the mitochondrial outer membrane enzyme glycerol-3-phosphate acyltransferase esterifies an acyl-group to the sn-1 position of sn-glycerol 3-phosphate to form 1-acyl-sn-glycerol 3-phosphate (lysophosphatidic acid or LPA). Third, the enzyme 1-acyl-sn-glycerol-3-phosphate acyltransferase converts LPA into phosphatidic acid (PA or 1,2-diacyl-sn-glycerol 3-phosphate) by esterifying an acyl-group to the sn-2 position of the glycerol backbone. PA is then transferred to the inner mitochondrial membrane to continue cardiolipin synthesis. Fourth, magnesium-dependent phosphatidate cytidylyltransferase catalyzes the conversion of PA into CDP-diacylglycerol. Fifth, CDP-diacylglycerol--glycerol-3-phosphate 3-phosphatidyltransferase synthesizes phosphatidylglycerophosphate (PGP). Sixth, phosphatidylglycerophosphatase and protein-tyrosine phosphatase dephosphorylates PGP to form phosphatidylglycerol (PG). Last, cardiolipin synthase catalyzes the synthesis of cardiolipin by transferring a phosphatidyl group from a second CDP-diacylglycerol to PG. It requires a divalent metal cation cofactor.